2-Oxocarboxylic acid metabolism - Pseudomonas kribbensis
KEGG pathway pke01210
Organism: Pseudomonas kribbensis (Prokaryotes > Bacteria > other Gammaproteobacteria > Pseudomonas)
Derived from the reference map by orthology, which does not show that the pathway is active here.
Only part of this genome's gene assignments is listed here.
Class: Pathway map

2-Oxocarboxylic acids, also called 2-oxo acids and alpha-keto acids, are the most elementary set of metabolites that includes pyruvate (2-oxopropanoate), 2-oxobutanoate, oxaloacetate (2-oxosuccinate) and 2-oxoglutarate. This diagram illustrates the architecture of chain extension and modification reaction modules for 2-oxocarboxylic acids. The chain extension module RM001 is a tricarboxylic pathway where acetyl-CoA derived carbon is used to extend the chain length by one. The chain modification modules RM002 (including RM032) and RM033, together with a reductive amination step (RC00006 or RC00036), generate basic and branched-chain amino acids, respectively. The modification module RM030 is used in the biosynthesis of glucosinolates, a class of plant secondary metabolites, for conversion to oxime followed by addition of thio-glucose moiety. Furthermore, the chain extension from 2-oxoadipate to 2-oxosuberate is followed by coenzyme B biosynthesis in methonogenic archaea.

## Valine/isoleucine biosynthesis, pyruvate => valine / 2-oxobutanoate => isoleucine (module M00019, complete in this genome)
(1) Pyruvate => (S)-2-Acetolactate. (S)-2-Acetolactate + CO2 <=> 2 Pyruvate (R00226, EC 2.2.1.6). Catalysed by acetolactate synthase I/II/III large subunit: DLD99_22590, DLD99_24360; acetolactate synthase I/III small subunit: DLD99_24355.
(2) (S)-2-Acetolactate <=> 3-Hydroxy-3-methyl-2-oxobutanoic acid (R05071, EC 1.1.1.86). Catalysed by ketol-acid reductoisomerase: DLD99_24350.
(3) 3-Hydroxy-3-methyl-2-oxobutanoic acid => (R)-2,3-Dihydroxy-3-methylbutanoate. (R)-2,3-Dihydroxy-3-methylbutanoate + NADP+ <=> 3-Hydroxy-3-methyl-2-oxobutanoic acid + NADPH + H+ (R04440, EC 1.1.1.86). Catalysed by ketol-acid reductoisomerase: DLD99_24350.
* Alternative to steps 2-3: (S)-2-Acetolactate => (R)-2,3-Dihydroxy-3-methylbutanoate. (R)-2,3-Dihydroxy-3-methylbutanoate + NADP+ <=> (S)-2-Acetolactate + NADPH + H+ (R04439, EC 1.1.1.86). Catalysed by ketol-acid reductoisomerase: DLD99_24350.
(4) (R)-2,3-Dihydroxy-3-methylbutanoate => 3-Methyl-2-oxobutanoic acid. (R)-2,3-Dihydroxy-3-methylbutanoate <=> 3-Methyl-2-oxobutanoic acid + H2O (R04441, EC 4.2.1.9). Catalysed by dihydroxy-acid dehydratase: DLD99_27280.
(5) 3-Methyl-2-oxobutanoic acid <=> L-Valine. L-Valine + 2-Oxoglutarate <=> 3-Methyl-2-oxobutanoic acid + L-Glutamate (R01214, EC 2.6.1.42). Catalysed by branched-chain amino acid aminotransferase: DLD99_17450.
(6) New starting compound: 2-Oxobutanoate => (S)-2-Aceto-2-hydroxybutanoate. Pyruvate + 2-Oxobutanoate <=> (S)-2-Aceto-2-hydroxybutanoate + CO2 (R08648, EC 2.2.1.6). Catalysed by acetolactate synthase I/II/III large subunit: DLD99_22590, DLD99_24360; acetolactate synthase I/III small subunit: DLD99_24355.
(7) (S)-2-Aceto-2-hydroxybutanoate <=> (R)-3-Hydroxy-3-methyl-2-oxopentanoate (R05069, EC 1.1.1.86). Catalysed by ketol-acid reductoisomerase: DLD99_24350.
(8) (R)-3-Hydroxy-3-methyl-2-oxopentanoate => (R)-2,3-Dihydroxy-3-methylpentanoate. (R)-2,3-Dihydroxy-3-methylpentanoate + NADP+ <=> (R)-3-Hydroxy-3-methyl-2-oxopentanoate + NADPH + H+ (R05068, EC 1.1.1.86). Catalysed by ketol-acid reductoisomerase: DLD99_24350.
(9) (R)-2,3-Dihydroxy-3-methylpentanoate => (S)-3-Methyl-2-oxopentanoic acid. (R)-2,3-Dihydroxy-3-methylpentanoate <=> (S)-3-Methyl-2-oxopentanoic acid + H2O (R05070, EC 4.2.1.9). Catalysed by dihydroxy-acid dehydratase: DLD99_27280.
(10) (S)-3-Methyl-2-oxopentanoic acid <=> L-Isoleucine. L-Isoleucine + 2-Oxoglutarate <=> (S)-3-Methyl-2-oxopentanoic acid + L-Glutamate (R02199, EC 2.6.1.42). Catalysed by branched-chain amino acid aminotransferase: DLD99_17450.

## Citrate cycle, first carbon oxidation, oxaloacetate => 2-oxoglutarate (module M00010, complete in this genome)
(1) Oxaloacetate + Acetyl-CoA => Citrate. Citrate + CoA <=> Acetyl-CoA + H2O + Oxaloacetate (R00351, EC 2.3.3.1, 2.3.3.5). Catalysed by citrate synthase: gltA (DLD99_08830); 2-methylcitrate synthase: DLD99_09665.
(2) Citrate => Isocitrate. Citrate <=> cis-Aconitate + H2O (R01325, EC 4.2.1.3). Catalysed by aconitate hydratase 2 / 2-methylisocitrate dehydratase: acnB (DLD99_17130); aconitate hydratase A / 2-methylisocitrate dehydratase: acnA (DLD99_19440). Then: Isocitrate <=> cis-Aconitate + H2O (R01900, EC 4.2.1.3). Catalysed by aconitate hydratase 2 / 2-methylisocitrate dehydratase: acnB; aconitate hydratase A / 2-methylisocitrate dehydratase: acnA. Alternatively: Citrate <=> Isocitrate (R01324, EC 4.2.1.3). Catalysed by aconitate hydratase 2 / 2-methylisocitrate dehydratase: acnB; aconitate hydratase A / 2-methylisocitrate dehydratase: acnA.
(3) Isocitrate => 2-Oxoglutarate. Isocitrate + NADP+ <=> Oxalosuccinate + NADPH + H+ (R01899, EC 1.1.1.42). Catalysed by isocitrate dehydrogenase: DLD99_17945, DLD99_17955. Then: Oxalosuccinate <=> 2-Oxoglutarate + CO2 (R00268, EC 1.1.1.42). Catalysed by isocitrate dehydrogenase: DLD99_17945, DLD99_17955. Alternatively: Isocitrate + NADP+ <=> 2-Oxoglutarate + CO2 + NADPH + H+ (R00267, EC 1.1.1.42). Catalysed by isocitrate dehydrogenase: DLD99_17945, DLD99_17955.

## Ornithine biosynthesis, glutamate => ornithine (module M00028, complete in this genome)
(1) L-Glutamate => N-Acetyl-L-glutamate. Acetyl-CoA + L-Glutamate <=> CoA + N-Acetyl-L-glutamate (R00259, EC 2.3.1.1). Catalysed by glutamate N-acetyltransferase / amino-acid N-acetyltransferase: argJ (DLD99_22355); amino-acid N-acetyltransferase: argA (DLD99_27570).
(2) N-Acetyl-L-glutamate => N-Acetyl-L-glutamate 5-phosphate. ATP + N-Acetyl-L-glutamate <=> ADP + N-Acetyl-L-glutamate 5-phosphate (R02649, EC 2.7.2.8). Catalysed by acetylglutamate kinase: argB (DLD99_28140).
(3) N-Acetyl-L-glutamate 5-phosphate => N-Acetyl-L-glutamate 5-semialdehyde. N-Acetyl-L-glutamate 5-semialdehyde + Orthophosphate + NADP+ <=> N-Acetyl-L-glutamate 5-phosphate + NADPH + H+ (R03443, EC 1.2.1.38). Catalysed by N-acetyl-gamma-glutamyl-phosphate reductase: DLD99_26045.
(4) N-Acetyl-L-glutamate 5-semialdehyde => N-Acetylornithine. N-Acetylornithine + 2-Oxoglutarate <=> N-Acetyl-L-glutamate 5-semialdehyde + L-Glutamate (R02283, EC 2.6.1.11). Catalysed by acetylornithine/N-succinyldiaminopimelate aminotransferase: DLD99_23520, DLD99_26355.
(5) N-Acetylornithine => L-Ornithine. N-Acetylornithine + H2O <=> Acetate + L-Ornithine (R00669, EC 3.5.1.16). Catalysed by acetylornithine deacetylase: argE (DLD99_16540), DLD99_27575. Alternatively: N-Acetylornithine + L-Glutamate <=> L-Ornithine + N-Acetyl-L-glutamate (R02282, EC 2.3.1.35). Catalysed by glutamate N-acetyltransferase / amino-acid N-acetyltransferase: argJ.

## Leucine biosynthesis, 2-oxoisovalerate => 2-oxoisocaproate (module M00432, complete in this genome)
(1) 3-Methyl-2-oxobutanoic acid + Acetyl-CoA => alpha-Isopropylmalate. alpha-Isopropylmalate + CoA <=> Acetyl-CoA + 3-Methyl-2-oxobutanoic acid + H2O (R01213, EC 2.3.3.13). Catalysed by 2-isopropylmalate synthase: leuA (DLD99_23325).
(2) alpha-Isopropylmalate => (2R,3S)-3-Isopropylmalate. alpha-Isopropylmalate <=> 2-Isopropylmaleate + H2O (R03968, EC 4.2.1.33). Catalysed by 3-isopropylmalate/(R)-2-methylmalate dehydratase large subunit: leuC (DLD99_10290), leuC (DLD99_12570); 3-isopropylmalate/(R)-2-methylmalate dehydratase small subunit: leuD (DLD99_10295), leuD (DLD99_12565). Then: (2R,3S)-3-Isopropylmalate <=> 2-Isopropylmaleate + H2O (R04001, EC 4.2.1.33). Catalysed by 3-isopropylmalate/(R)-2-methylmalate dehydratase large subunit: leuC; 3-isopropylmalate/(R)-2-methylmalate dehydratase small subunit: leuD.
(3) (2R,3S)-3-Isopropylmalate => 4-Methyl-2-oxopentanoate. (2R,3S)-3-Isopropylmalate + NAD+ <=> (2S)-2-Isopropyl-3-oxosuccinate + NADH + H+ (R04426, EC 1.1.1.85). Catalysed by 3-isopropylmalate dehydrogenase: leuB (DLD99_10305). Then: 4-Methyl-2-oxopentanoate + CO2 <=> (2S)-2-Isopropyl-3-oxosuccinate (R01652). Non-enzymatic.

## Ectoine biosynthesis, aspartate => ectoine (module M00033, partly present)
(1) L-Aspartate => 4-Phospho-L-aspartate. ATP + L-Aspartate <=> ADP + 4-Phospho-L-aspartate (R00480, EC 2.7.2.4). Catalysed by aspartate kinase: DLD99_21550.
(2) 4-Phospho-L-aspartate => L-Aspartate 4-semialdehyde. L-Aspartate 4-semialdehyde + Orthophosphate + NADP+ <=> 4-Phospho-L-aspartate + NADPH + H+ (R02291, EC 1.2.1.11). Catalysed by aspartate-semialdehyde dehydrogenase: asd (DLD99_10310).
(3) L-Aspartate 4-semialdehyde => L-2,4-Diaminobutanoate. L-Glutamate + L-Aspartate 4-semialdehyde <=> 2-Oxoglutarate + L-2,4-Diaminobutanoate (R06977, EC 2.6.1.76). Catalysed by diaminobutyrate-2-oxoglutarate transaminase: DLD99_19745.
(4) L-2,4-Diaminobutanoate => N(gamma)-Acetyldiaminobutyrate. Reaction R06978.
(5) N(gamma)-Acetyldiaminobutyrate => Ectoine. Reaction R06979.

## Isoleucine biosynthesis, pyruvate => 2-oxobutanoate (module M00535, partly present)
(1) Pyruvate => (R)-2-Methylmalate. Reaction R07399.
(2) (R)-2-Methylmalate => 2-Methylmaleate. (R)-2-Methylmalate <=> 2-Methylmaleate + H2O (R03896, EC 4.2.1.35). Catalysed by 3-isopropylmalate/(R)-2-methylmalate dehydratase large subunit: leuC; 3-isopropylmalate/(R)-2-methylmalate dehydratase small subunit: leuD.
(3) 2-Methylmaleate => D-erythro-3-Methylmalate. 2-Methylmaleate + H2O <=> D-erythro-3-Methylmalate (R03898, EC 4.2.1.35). Catalysed by 3-isopropylmalate/(R)-2-methylmalate dehydratase large subunit: leuC; 3-isopropylmalate/(R)-2-methylmalate dehydratase small subunit: leuD.
(4) D-erythro-3-Methylmalate => 2-Oxobutanoate. 2-Oxobutanoate + CO2 + NADH + H+ <=> D-erythro-3-Methylmalate + NAD+ (R00994, EC 1.1.1.85). Catalysed by 3-isopropylmalate dehydrogenase: leuB.

## Further reactions
* 2-Oxoglutarate <=> L-Glutamate. L-Alanine + 2-Oxoglutarate <=> Pyruvate + L-Glutamate (R00258, EC 2.6.1.2). Catalysed by alanine-synthesizing transaminase: DLD99_20010.
* Links 2-Oxoglutarate + L-Phenylalanine and L-Glutamate + Phenylpyruvate. L-Phenylalanine + 2-Oxoglutarate <=> Phenylpyruvate + L-Glutamate (R00694, EC 2.6.1.1). Catalysed by aspartate aminotransferase: DLD99_08235.
* Links 2-Oxoglutarate + L-Tyrosine and L-Glutamate + 3-(4-Hydroxyphenyl)pyruvate. L-Tyrosine + 2-Oxoglutarate <=> 3-(4-Hydroxyphenyl)pyruvate + L-Glutamate (R00734, EC 2.6.1.1). Catalysed by aspartate aminotransferase: DLD99_08235.
* 2-Oxoglutarate => Succinyl-CoA. 2-Oxoglutarate + CoA + NAD+ <=> Succinyl-CoA + CO2 + NADH + H+ (R08549, EC 1.2.1.105). Catalysed by 2-oxoglutarate dehydrogenase E1 component: DLD99_08855; dihydrolipoyl dehydrogenase: lpdA (DLD99_08865), lpdA (DLD99_17445), lpdA (DLD99_28795); 2-oxoglutarate dehydrogenase E2 component (dihydrolipoamide succinyltransferase): DLD99_08860.
* 2-Oxoadipate => Glutaryl-CoA. 2-Oxoadipate + CoA + NAD+ <=> Glutaryl-CoA + CO2 + NADH + H+ (R01933, EC 1.2.1.-). Catalysed by dihydrolipoyl dehydrogenase: lpdA; 2-oxoglutarate dehydrogenase E2 component (dihydrolipoamide succinyltransferase): DLD99_08860.
* Pyruvate => Acetyl-CoA. Pyruvate + CoA + NAD+ <=> Acetyl-CoA + CO2 + NADH + H+ (R00209, EC 1.2.1.104). Catalysed by pyruvate dehydrogenase E1 component: aceE (DLD99_02620); dihydrolipoyl dehydrogenase: lpdA; pyruvate dehydrogenase E2 component (dihydrolipoyllysine-residue acetyltransferase): DLD99_02615.
* 3-Methyl-2-oxobutanoic acid => 2-Methylpropanoyl-CoA. 3-Methyl-2-oxobutanoic acid + CoA + NAD+ <=> 2-Methylpropanoyl-CoA + CO2 + NADH + H+ (R01210, EC 1.2.1.25). Catalysed by 2-oxoisovalerate dehydrogenase E1 component subunit alpha: DLD99_17430; 2-oxoisovalerate dehydrogenase E1 component subunit beta: DLD99_17435; dihydrolipoyl dehydrogenase: lpdA; 2-oxoisovalerate dehydrogenase E2 component (dihydrolipoyl transacylase): DLD99_17440.
* 2-Oxobutanoate <=> (S)-2-Aminobutanoate. (S)-2-Aminobutanoate + 2-Oxoglutarate <=> 2-Oxobutanoate + L-Glutamate (R10991, EC 2.6.1.42). Catalysed by branched-chain amino acid aminotransferase: DLD99_17450.
* (S)-3-Methyl-2-oxopentanoic acid => (S)-2-Methylbutanoyl-CoA. (S)-3-Methyl-2-oxopentanoic acid + CoA + NAD+ <=> (S)-2-Methylbutanoyl-CoA + CO2 + NADH + H+ (R03171, EC 1.2.1.25). Catalysed by 2-oxoisovalerate dehydrogenase E1 component subunit alpha: DLD99_17430; 2-oxoisovalerate dehydrogenase E1 component subunit beta: DLD99_17435; dihydrolipoyl dehydrogenase: lpdA; 2-oxoisovalerate dehydrogenase E2 component (dihydrolipoyl transacylase): DLD99_17440.
* Oxaloacetate <=> L-Aspartate. L-Aspartate + 2-Oxoglutarate <=> Oxaloacetate + L-Glutamate (R00355, EC 2.6.1.1). Catalysed by aspartate aminotransferase: DLD99_08235.
* alpha-Isopropylmalate => (2R,3S)-3-Isopropylmalate. (2R,3S)-3-Isopropylmalate <=> alpha-Isopropylmalate (R10170, EC 4.2.1.33). Catalysed by 3-isopropylmalate/(R)-2-methylmalate dehydratase large subunit: leuC; 3-isopropylmalate/(R)-2-methylmalate dehydratase small subunit: leuD.
* (2R,3S)-3-Isopropylmalate => 4-Methyl-2-oxopentanoate. (2R,3S)-3-Isopropylmalate + NAD+ <=> 4-Methyl-2-oxopentanoate + CO2 + NADH + H+ (R10052, EC 1.1.1.85). Catalysed by 3-isopropylmalate dehydrogenase: leuB.
* 4-Methyl-2-oxopentanoate <=> L-Leucine. L-Leucine + 2-Oxoglutarate <=> 4-Methyl-2-oxopentanoate + L-Glutamate (R01090, EC 2.6.1.42). Catalysed by branched-chain amino acid aminotransferase: DLD99_17450.
* 4-Methyl-2-oxopentanoate => 3-Methylbutanoyl-CoA. 4-Methyl-2-oxopentanoate + CoA + NAD+ <=> 3-Methylbutanoyl-CoA + CO2 + NADH + H+ (R01651, EC 1.2.1.25). Catalysed by 2-oxoisovalerate dehydrogenase E1 component subunit alpha: DLD99_17430; 2-oxoisovalerate dehydrogenase E1 component subunit beta: DLD99_17435; dihydrolipoyl dehydrogenase: lpdA; 2-oxoisovalerate dehydrogenase E2 component (dihydrolipoyl transacylase): DLD99_17440.
* 2-(2'-Methylthio)ethylmalic acid <=> 3-(2'-Methylthio)ethylmalic acid (R08620, EC 4.2.1.170). Catalysed by 3-isopropylmalate/(R)-2-methylmalate dehydratase large subunit: leuC.
* Links 2-Oxo-5-methylthiopentanoic acid and Homomethionine. 2-Oxo-5-methylthiopentanoic acid + L-Amino acid <=> Homomethionine + 2-Oxo acid (R08622, EC 2.6.1.-). Catalysed by branched-chain amino acid aminotransferase: DLD99_17450.
* 2-(3'-Methylthio)propylmalic acid <=> 3-(3'-Methylthio)propylmalic acid (R08624, EC 4.2.1.170). Catalysed by 3-isopropylmalate/(R)-2-methylmalate dehydratase large subunit: leuC.
* Links 2-Oxo-6-methylthiohexanoic acid and Dihomomethionine. 2-Oxo-6-methylthiohexanoic acid + L-Amino acid <=> Dihomomethionine + 2-Oxo acid (R08626, EC 2.6.1.-). Catalysed by branched-chain amino acid aminotransferase: DLD99_17450.
* 2-(4'-Methylthio)butylmalic acid <=> 3-(4'-Methylthio)butylmalic acid (R08628, EC 4.2.1.170). Catalysed by 3-isopropylmalate/(R)-2-methylmalate dehydratase large subunit: leuC.
* 2-(5'-Methylthio)pentylmalic acid <=> 3-(5'-Methylthio)pentylmalic acid (R08634, EC 4.2.1.170). Catalysed by 3-isopropylmalate/(R)-2-methylmalate dehydratase large subunit: leuC.
* 2-(6'-Methylthio)hexylmalic acid <=> 3-(6'-Methylthio)hexylmalic acid (R08641, EC 4.2.1.170). Catalysed by 3-isopropylmalate/(R)-2-methylmalate dehydratase large subunit: leuC.
* 2-(7'-Methylthio)heptylmalic acid <=> 3-(7'-Methylthio)heptylmalic acid (R08645, EC 4.2.1.170). Catalysed by 3-isopropylmalate/(R)-2-methylmalate dehydratase large subunit: leuC.

## Modules complete in this genome
* Valine/isoleucine biosynthesis, pyruvate => valine / 2-oxobutanoate => isoleucine (M00019)
* Ornithine biosynthesis, glutamate => ornithine (M00028)
* Citrate cycle, first carbon oxidation, oxaloacetate => 2-oxoglutarate (M00010)
* Citrate cycle, second carbon oxidation, 2-oxoglutarate => oxaloacetate (M00011)
* Leucine biosynthesis, 2-oxoisovalerate => 2-oxoisocaproate (M00432)
* Pyruvate oxidation, pyruvate => acetyl-CoA (M00307)

## Related pathways
* Citrate cycle (TCA cycle); Arginine biosynthesis; Alanine, aspartate and glutamate metabolism; Glycine, serine and threonine metabolism; Cysteine and methionine metabolism; Valine, leucine and isoleucine biosynthesis; Lysine biosynthesis; Lysine degradation; Pyruvate metabolism; Propanoate metabolism; Methane metabolism
